AGORA2 Klebsiella pneumoniae subsp pneumoniae KPNIH5: Nucleotide interconversion
Organism: Klebsiella pneumoniae subsp pneumoniae KPNIH5
84 reactions and 72 genes.
Reactions are grouped by the subsystem they have in other AGORA2 strains.

- 2,3-cyclic UMP(1-) + Water => 3-UMP(2-) + proton in the cytoplasm. 2,3-Cyclic UMP 3-nucleotidohydrolase (EC 3.1.4.16), encoded by WP_002886704.1 or KPNIH5_RS10950.
- 2,3-Cyclic CMP + Water => 3-cmp + proton in the cytoplasm. 2,3-Cyclic CMP 3-nucleotidohydrolase (EC 3.1.4.16), encoded by KPNIH5_RS10950 or WP_002886704.1.
- 2,3-Cyclic AMP + Water => 3-AMP(2-) + proton in the cytoplasm. 2,3-Cyclic AMP 3-nucleotidohydrolase (EC 3.1.4.16), encoded by WP_002886704.1 or KPNIH5_RS10950.
- 2,3-Cyclic GMP + Water => 3-GMP + proton in the cytoplasm. 2,3-Cyclic GMP 3-nucleotidohydrolase (EC 3.1.4.16), encoded by WP_002886704.1 or KPNIH5_RS10950.
- AMP + ATP <=> 2 ADP in the cytoplasm. Adenylate Kinase (EC 2.7.4.3), encoded by 1087444.3.876_17.peg.
- AMP + triphosphate(5-) <=> ADP + Diphosphate in the cytoplasm. adenylate kinase (Inorganic triphosphate) (EC 2.7.4.3), encoded by WP_002892184.1 or WP_004151218.1 or KPNIH5_RS23305.
- AMP + GTP <=> ADP + GDP in the cytoplasm. Adentylate Kinase (GTP) (EC 2.7.4.10, 2.7.4.4), encoded by 1087444.3.876_17.peg.
- ATP => 3,5-cyclic AMP(1-) + Diphosphate in the cytoplasm. Adenylate Cyclase (EC 4.6.1.1), encoded by KPNIH5_RS27360 or WP_002883383.1 or KPNIH5_RS08110 or KPNIH5_RS08110 or WP_002883383.1 or KPNIH5_RS27360.
- 3,5-cyclic AMP(1-) + Water => AMP + proton in the cytoplasm. 3, 5-Cyclic-Nucleotide Phosphodiesterase (EC 3.1.4.17, 3.1.4.53), encoded by KPNIH5_RS03340 or KPNIH5_RS27425.
- ADPribose + Water => AMP + 2 proton + alpha-D-Ribose 5-phosphate in the cytoplasm. ADPribose Diphosphatase (EC 3.6.1.13), encoded by WP_002922970.1 or KPNIH5_RS27415.
- AMP + Water => Adenine + alpha-D-Ribose 5-phosphate in the cytoplasm. AMP nucleosidase (EC 3.2.2.4), encoded by WP_004148975.1 or KPNIH5_RS19695.
- Adenine + Water + proton => Hypoxanthine + Ammonium in the cytoplasm. adenine deaminase (EC 3.5.4.2), encoded by WP_002912741.1 or KPNIH5_RS25945.
- Adenosine + hydrogenphosphate <=> Adenine + alpha-D-Ribose 1-phosphate in the cytoplasm. Purine-Nucleoside Phosphorylase (Adenosine) (EC 2.4.2.1), encoded by KPNIH5_RS21725 or WP_002887789.1.
- hydrogenphosphate + xanthosine <=> alpha-D-Ribose 1-phosphate + Xanthine in the cytoplasm. Purine-Nucleoside Phosphorylase (Xanthosine) (EC 2.4.2.-, 2.4.2.1), encoded by KPNIH5_RS21725 or WP_002887789.1.
- P(1),P(4)-bis(5-adenosyl) tetraphosphate(4-) + Water => 2 ADP + 2 proton in the cytoplasm. Ap4A hydrolase (EC 3.6.1.41), encoded by KPNIH5_RS22035.
- Water + adenosine 3,5-bismonophosphate(4-) => AMP + hydrogenphosphate in the cytoplasm. 3, 5-Bisphosphate Nucleotidase (EC 3.1.3.7, 3.1.3.97), encoded by KPNIH5_RS10955.
- 3,5-Cyclic nucleotide + Water <=> Nucleoside 5-phosphate in the cytoplasm. 3,5-Cyclic-nucleotide 5-nucleotidohydrolase, encoded by KPNIH5_RS03340 or KPNIH5_RS27425.
- ATP + Cytidine => ADP + CMP + proton in the cytoplasm. ATPcytidine 5-Phosphotransferase (EC 2.7.1.213, 2.7.1.48), encoded by KPNIH5_RS26120 or WP_002912442.1 or WP_004151082.1 or KPNIH5_RS16540.
- Cytidine + GTP => CMP + GDP + proton in the cytoplasm. cytidine kinase (GTP) (EC 2.7.1.213, 2.7.1.48), encoded by KPNIH5_RS26120 or WP_002912442.1 or KPNIH5_RS16540 or WP_004151082.1.
- ATP + CMP <=> ADP + CDP in the cytoplasm. Cytidylate Kinase (CMP) (EC 2.7.4.14, 2.7.4.25), encoded by WP_002898160.1 or KPNIH5_RS24880.
- AMP + CTP <=> ADP + CDP in the cytoplasm. adenylate kinase (CTP), encoded by 1087444.3.876_17.peg.
- ATP + CDP <=> ADP + CTP in the cytoplasm. Nucleoside-Diphosphate Kinase (ATP:CDP) (EC 2.7.4.6), encoded by KPNIH5_RS10305 or WP_004144312.1.
- CTP + Water + proton => Ammonium + UTP in the cytoplasm. dCTP deaminase (EC 3.5.4.13), encoded by WP_004151145.1 or KPNIH5_RS26125.
- ATP + Ammonium + UTP => ADP + CTP + 2 proton + hydrogenphosphate in the cytoplasm. CTP Synthase (NH3) (EC 6.3.4.2), encoded by KPNIH5_RS23800 or KPNIH5_RS16700 or KPNIH5_RS26730 or WP_004144895.1.
- CTP + Reduced thioredoxin => dCTP + Water + Oxidized thioredoxin in the cytoplasm. ribonucleoside-triphosphate reductase (CTP) (EC 1.17.4.2), encoded by KPNIH5_RS04700.
- AMP + dCTP <=> ADP + dCDP in the cytoplasm. adenylate kinase (dCTP), encoded by 1087444.3.876_17.peg.
- ATP + dCMP <=> ADP + dCDP in the cytoplasm. Cytidylate Kinase (dCMP) (EC 2.7.4.13, 2.7.4.14, 2.7.4.25), encoded by WP_002898160.1 or KPNIH5_RS24880.
- ATP + dCDP <=> ADP + dCTP in the cytoplasm. Nucleoside-Diphosphate Kinase (ATP:dCDP) (EC 2.7.4.6), encoded by KPNIH5_RS10305 or WP_004144312.1.
- dCTP + Water + proton => dUTP + Ammonium in the cytoplasm. dCTP deaminase (EC 3.5.4.13), encoded by WP_004151145.1 or KPNIH5_RS26125.
- AMP + dUTP <=> ADP + dUDP in the cytoplasm. adenylate kinase (dUTP), encoded by 1087444.3.876_17.peg.
- ATP + dUDP <=> ADP + dUTP in the cytoplasm. Nucleoside-Diphosphate Kinase (ATP:dUDP) (EC 2.7.4.6), encoded by KPNIH5_RS10305 or WP_004144312.1.
- ATP + dUMP <=> ADP + dUDP in the cytoplasm. ATP:dUMP Phosphotransferase (EC 3.2.1.18), encoded by KPNIH5_RS06130 or KPNIH5_RS14720 or WP_002922664.1.
- Cytidine + UTP => CMP + proton + UDP in the cytoplasm. UTPcytidine 5-phosphotransferase (EC 2.7.1.48), encoded by KPNIH5_RS26120 or WP_002912442.1 or KPNIH5_RS16540 or WP_004151082.1.
- ATP + UDP <=> ADP + UTP in the cytoplasm. Nucleoside-Diphosphate Kinase (ATP:UDP) (EC 2.7.4.6), encoded by 1087444.3.3553_16.peg.
- Reduced thioredoxin + UTP => dUTP + Water + Oxidized thioredoxin in the cytoplasm. ribonucleoside-triphosphate reductase (UTP) (EC 1.17.4.2), encoded by KPNIH5_RS04700.
- AMP + UTP <=> ADP + UDP in the cytoplasm. Uridine triphosphate:AMP phosphotransferase (EC 2.7.4.10), encoded by 1087444.3.876_17.peg.
- CDP + Reduced thioredoxin => dCDP + Water + Oxidized thioredoxin in the cytoplasm. Ribonucleoside-Diphosphate Reductase (CDP) (EC 1.17.4.1), encoded by KPNIH5_RS25505 or (KPNIH5_RS14540 and KPNIH5_RS14545 and KPNIH5_RS14550) or KPNIH5_RS25510.
- ATP + dGMP <=> ADP + dGDP in the cytoplasm. Deoxyguanylate Kinase (dGMP:ATP) (EC 2.7.4.12, 2.7.4.13, 2.7.4.8), encoded by WP_002922664.1 or KPNIH5_RS14720 or KPNIH5_RS06130 or KPNIH5_RS14720 or WP_002922664.1 or KPNIH5_RS06130.
- AMP + dGTP <=> ADP + dGDP in the cytoplasm. adenylate kinase (dGTP), encoded by 1087444.3.876_17.peg.
- ATP + dGDP <=> ADP + dGTP in the cytoplasm. Nucleoside-Diphosphate Kinase (ATP:dGDP) (EC 2.7.4.6), encoded by KPNIH5_RS10305 or WP_004144312.1.
- ATP + Deoxyuridine => ADP + dUMP + proton in the cytoplasm. Deoxyuridine Kinase (ATP:Deoxyuridine) (EC 2.7.1.145, 2.7.1.21), encoded by WP_002910100.1 or KPNIH5_RS13935 or WP_002915158.1.
- dUMP + 5,10-Methylenetetrahydrofolate => 7,8-Dihydrofolate + dTMP in the cytoplasm. Thymidylate Synthase (EC 2.1.1.45), encoded by 1087444.3.4625_20.peg.
- ATP + dTMP => ADP + dTDP in the cytoplasm. DTMP Kinase (EC 2.7.4.12, 2.7.4.13, 2.7.4.9), encoded by KPNIH5_RS24150 or WP_002900674.1.
- AMP + dTTP <=> ADP + dTDP in the cytoplasm. adenylate kinase (dTTP), encoded by 1087444.3.876_17.peg.
- ATP + dTDP <=> ADP + dTTP in the cytoplasm. Nucleoside-Diphosphate Kinase (ATP:dTDP) (EC 2.7.4.6), encoded by KPNIH5_RS10305 or WP_004144312.1.
- Deoxyuridine + hydrogenphosphate <=> 2-Deoxy-D-ribose 1-phosphate + uracil in the cytoplasm. Deoxyuridine Phosphorylase (EC 2.4.2.1, 2.4.2.2, 2.4.2.3, 2.4.2.4), encoded by KPNIH5_RS21725 or WP_002887789.1.
- Guanosine 3-diphosphate 5-triphosphate + Water => proton + hydrogenphosphate + Guanosine 3,5-bis(diphosphate) in the cytoplasm. guanosine-5-triphosphate,3-diphosphate diphosphatase (EC 3.6.1.40), encoded by WP_002883220.1 or KPNIH5_RS08240.
- Water + Guanosine 3,5-bis(diphosphate) => GDP + Diphosphate in the cytoplasm. guanosine-3,5-bis(diphosphate) 3-diphosphatase (EC 3.1.7.2), encoded by KPNIH5_RS16690 or KPNIH5_RS06120.
- Water + Inosine => Hypoxanthine + D-ribose in the cytoplasm. Inosine hydrolase (EC 3.2.2.8), encoded by KPNIH5_RS21925 or KPNIH5_RS16100.
- ATP + GDP <=> ADP + GTP in the cytoplasm. Nucleoside-Diphosphate Kinase (ATP:GDP) (EC 2.7.4.6), encoded by KPNIH5_RS10305 or WP_004144312.1.
- ATP + dIDP <=> ADP + dITP(4-) in the cytoplasm. Nucleoside-Diphosphate Kinase (ATP:DIDP) (EC 2.7.4.6), encoded by WP_004144312.1.
- ATP + Nucleoside phosphate <=> ADP + Nucleoside diphosphate in the cytoplasm. ATP:nucleoside-phosphate phosphotransferase, encoded by KPNIH5_RS14720 or WP_002922664.1 or KPNIH5_RS06130.
- dAMP(2-) + Water => 2-deoxyadenosine + hydrogenphosphate in the cytoplasm. 5-Nucleotidase (dAMP) (EC 3.1.3.5, 3.1.3.89), encoded by KPNIH5_RS12630 or KPNIH5_RS23335.
- 2-deoxyadenosine + Water + proton => Deoxyinosine + Ammonium in the cytoplasm. Deoxyadenosine Deaminase (EC 3.5.4.4), encoded by WP_004151209.1 or KPNIH5_RS15860.
- AMP + Water => Adenosine + hydrogenphosphate in the cytoplasm. 5-Nucleotidase (AMP) (EC 3.1.3.5), encoded by KPNIH5_RS12630 or KPNIH5_RS23335.
- Adenosine + ATP => ADP + AMP + proton in the cytoplasm. Adenosine Kinase (EC 2.7.1.20, 2.7.1.74), encoded by KPNIH5_RS22335 or WP_002888649.1.
- dGMP + Water => Deoxyguanosine + hydrogenphosphate in the cytoplasm. 5-Nucleotidase (dGMP) (EC 3.1.3.5, 3.1.3.89), encoded by KPNIH5_RS12630 or KPNIH5_RS23335.
- 3,5-cyclic GMP(1-) + Water => GMP + proton in the cytoplasm. 3, 5-Cyclic-Nucleotide Phosphodiesterase (EC 3.1.4.17, 3.1.4.35), encoded by KPNIH5_RS03340 or KPNIH5_RS27425.
- ATP + GMP <=> ADP + GDP in the cytoplasm. Guanylate Kinase (GMP:ATP) (EC 2.7.4.8), encoded by KPNIH5_RS06130 or KPNIH5_RS14720 or WP_002922664.1 or KPNIH5_RS06130 or KPNIH5_RS14720 or WP_002922664.1.
- dATP + GMP <=> dADP + GDP in the cytoplasm. guanylate kinase (GMPdATP) (EC 2.7.4.8), encoded by WP_002922664.1 or KPNIH5_RS14720 or KPNIH5_RS06130.
- AMP + dATP <=> ADP + dADP in the cytoplasm. adenylate kinase (dATP), encoded by 1087444.3.876_17.peg.
- ATP + dADP <=> ADP + dATP in the cytoplasm. Nucleoside-Diphosphate Kinase (ATP:dADP) (EC 2.7.4.6), encoded by KPNIH5_RS10305 or WP_004144312.1.
- ATP + dAMP(2-) <=> ADP + dADP in the cytoplasm. ATP:AMP Phosphotransferase Ec:2.7.4.11, encoded by WP_002892184.1 or KPNIH5_RS23305 or WP_004151218.1.
- GMP + 2 proton + Nicotinamide adenine dinucleotide phosphate - reduced => IMP + Nicotinamide adenine dinucleotide phosphate + Ammonium in the cytoplasm. GMP Reductase (EC 1.7.1.7), encoded by 1087444.3.1077.peg.
- L-aspartate + GTP + IMP => N6-(1,2-Dicarboxyethyl)-AMP + GDP + 2 proton + hydrogenphosphate in the cytoplasm. Adenylosuccinate Synthase (EC 6.3.4.4), encoded by 1087444.3.3457.peg.
- Water + IMP + Nicotinamide adenine dinucleotide => proton + Nicotinamide adenine dinucleotide - reduced + Xanthosine 5-phosphate in the cytoplasm. IMP Dehydrogenase (EC 1.1.1.205), encoded by 1087444.3.3566_19.peg.
- ATP + L-glutamine + Water + Xanthosine 5-phosphate => AMP + L-glutamate + GMP + 2 proton + Diphosphate in the cytoplasm. GMP Synthase (EC 6.3.5.2), encoded by 1087444.3.3565_17.peg.
- GMP + Water => Guanosine + hydrogenphosphate in the cytoplasm. 5-Nucleotidase (GMP) (EC 3.1.3.5), encoded by KPNIH5_RS12630 or KPNIH5_RS23335.
- Guanosine + Water => Guanine + D-ribose in the cytoplasm. Guanosine ribohydrolase (EC 3.2.2.1), encoded by KPNIH5_RS16100 or KPNIH5_RS21925.
- ATP + Guanosine => ADP + GMP + proton in the cytoplasm. guanosine kinase (EC 2.7.1.73), encoded by KPNIH5_RS23315.
- Guanosine + Water + proton <=> Ammonium + xanthosine in the cytoplasm. Guanosine Aminohydrolase (EC 3.5.4.15), encoded by KPNIH5_RS01850.
- Water + xanthosine => D-ribose + Xanthine in the cytoplasm. Xanthosine hydrolase (EC 3.2.2.8), encoded by KPNIH5_RS16100 or KPNIH5_RS21925.
- Water + Xanthosine 5-phosphate => hydrogenphosphate + xanthosine in the cytoplasm. 5-Nucleotidase (XMP) (EC 3.1.3.5), encoded by KPNIH5_RS23335 or KPNIH5_RS12630.
- ADP + Reduced thioredoxin => dADP + Water + Oxidized thioredoxin in the cytoplasm. Ribonucleoside-Diphosphate Reductase (ADP) (EC 1.17.4.1), encoded by KPNIH5_RS25505 or (KPNIH5_RS14550 and KPNIH5_RS14540 and KPNIH5_RS14545) or KPNIH5_RS25510.
- GDP + Reduced thioredoxin => dGDP + Water + Oxidized thioredoxin in the cytoplasm. Ribonucleoside-Diphosphate Reductase (GDP) (EC 1.17.4.1), encoded by KPNIH5_RS25505 or (KPNIH5_RS14540 and KPNIH5_RS14545 and KPNIH5_RS14550) or KPNIH5_RS25510.
- Reduced thioredoxin + UDP => dUDP + Water + Oxidized thioredoxin in the cytoplasm. Ribonucleoside-Diphosphate Reductase (UDP) (EC 1.17.4.1), encoded by KPNIH5_RS25505 or (KPNIH5_RS14550 and KPNIH5_RS14540 and KPNIH5_RS14545) or KPNIH5_RS25510.
- ATP + Reduced thioredoxin => dATP + Water + Oxidized thioredoxin in the cytoplasm. ribonucleoside-triphosphate reductase (ATP) (EC 1.17.4.2), encoded by KPNIH5_RS04700.
- GTP + Reduced thioredoxin => dGTP + Water + Oxidized thioredoxin in the cytoplasm. ribonucleoside-triphosphate reductase (GTP) (EC 1.17.4.2), encoded by KPNIH5_RS04700.
- ATP + proton + sulfate => 5-adenylyl sulfate(2-) + Diphosphate in the cytoplasm. Sulfate Adenylyltransferase (EC 2.7.7.4), encoded by 1087444.3.2219_9.peg or 1087444.3.2220_10.peg.
- 5-adenylyl sulfate(2-) + ATP => ADP + proton + Phosphoadenosine phosphosulfate in the cytoplasm. Adenylyl-Sulfate Kinase (EC 2.7.1.25), encoded by 1087444.3.2218.peg.
- ATP + Thymidine => ADP + dTMP + proton in the cytoplasm. Thymidine Kinase (ATP:Thymidine) (EC 2.7.1.145, 2.7.1.21), encoded by WP_002910100.1 or KPNIH5_RS13935 or WP_002915158.1.
- ATP + UMP <=> ADP + UDP in the cytoplasm. UMP Kinase (EC 2.7.4.14, 2.7.4.22, 2.7.4.4), encoded by WP_004151218.1 or KPNIH5_RS23305 or WP_002892184.1 or KPNIH5_RS06130 or WP_002922664.1 or KPNIH5_RS14720.
- Cytidine + ITP(3-) => CMP + proton + IDP(3-) in the cytoplasm. ITPcytidine 5-phosphotransferase (EC 2.7.4.14), encoded by WP_002898160.1 or KPNIH5_RS24880 or WP_004151082.1 or KPNIH5_RS16540.
- ATP + IDP(3-) <=> ADP + ITP(3-) in the cytoplasm. Nucleoside-Diphosphate Kinase (ATP:IDP) (EC 2.7.4.6), encoded by KPNIH5_RS10305 or WP_004144312.1.